Pathway: Amino sugar and nucleotide sugar metabolism - Tenericutes bacterium MO-XQ
KEGG pathway tbm00520
Organism: Tenericutes bacterium MO-XQ (Prokaryotes > Bacteria > Mycoplasmatota > unclassified Tenericutes)
Genes are placed on KEGG's reference pathway by orthology. The organism may not use every step.
Class: Metabolism > Glycan biosynthesis and metabolism

[UDP-GlcNAc biosynthesis, prokaryotes, Fru-6P => UDP-GlcNAc (module M00909, complete in this genome)]
(1) D-Fructose 6-phosphate => D-Glucosamine 6-phosphate. L-Glutamine + D-Fructose 6-phosphate <=> L-Glutamate + D-Glucosamine 6-phosphate (R00768, EC 2.6.1.16). Catalysed by glutamine---fructose-6-phosphate transaminase (isomerizing): BK010_04920.
(2) D-Glucosamine 6-phosphate <=> alpha-D-Glucosamine 1-phosphate. alpha-D-Glucosamine 1-phosphate <=> D-Glucosamine 6-phosphate (R02060, EC 5.4.2.10). Catalysed by phosphoglucosamine mutase: BK010_04925.
(3) alpha-D-Glucosamine 1-phosphate => N-Acetyl-alpha-D-glucosamine 1-phosphate. Acetyl-CoA + alpha-D-Glucosamine 1-phosphate <=> CoA + N-Acetyl-alpha-D-glucosamine 1-phosphate (R05332, EC 2.3.1.157). Catalysed by bifunctional UDP-N-acetylglucosamine pyrophosphorylase / glucosamine-1-phosphate N-acetyltransferase: BK010_04930.
(4) N-Acetyl-alpha-D-glucosamine 1-phosphate => UDP-N-acetyl-alpha-D-glucosamine. UTP + N-Acetyl-alpha-D-glucosamine 1-phosphate <=> Diphosphate + UDP-N-acetyl-alpha-D-glucosamine (R00416, EC 2.7.7.23). Catalysed by bifunctional UDP-N-acetylglucosamine pyrophosphorylase / glucosamine-1-phosphate N-acetyltransferase: BK010_04930.

[UDP-Glc biosynthesis, Glc => UDP-Glc (module M00549, complete in this genome)]
(1) alpha-D-Glucose => alpha-D-Glucose 6-phosphate. ATP + alpha-D-Glucose <=> ADP + alpha-D-Glucose 6-phosphate (R01786, EC 2.7.1.2). Catalysed by glucokinase: BK010_01185.
(2) alpha-D-Glucose 6-phosphate <=> D-Glucose 1-phosphate. D-Glucose 1-phosphate <=> alpha-D-Glucose 6-phosphate (R00959, EC 5.4.2.2). Catalysed by phosphoglucomutase: BK010_05135.
(3) D-Glucose 1-phosphate <=> UDP-glucose. UTP + D-Glucose 1-phosphate <=> Diphosphate + UDP-glucose (R00289, EC 2.7.7.9). Catalysed by UTP--glucose-1-phosphate uridylyltransferase: BK010_00075.

[UDP-Gal biosynthesis, Gal => UDP-Gal (module M00554, complete in this genome)]
(1) alpha-D-Galactose => alpha-D-Galactose 1-phosphate. ATP + alpha-D-Galactose <=> ADP + alpha-D-Galactose 1-phosphate (R01092, EC 2.7.1.6). Catalysed by galactokinase: BK010_08825, BK010_08315.
(2) alpha-D-Galactose 1-phosphate <=> UDP-alpha-D-galactose. UDP-glucose + alpha-D-Galactose 1-phosphate <=> D-Glucose 1-phosphate + UDP-alpha-D-galactose (R00955, EC 2.7.7.12). Catalysed by UDPglucose--hexose-1-phosphate uridylyltransferase: BK010_08830, BK010_08320.

[UDP-GlcA/GalA biosynthesis, UDP-Glc => UDP-GlcA => UDP-GalA (module M00999, complete in this genome)]
(1) UDP-glucose => UDP-glucuronate. UDP-glucose + H2O + 2 NAD+ <=> UDP-glucuronate + 2 NADH + 2 H+ (R00286, EC 1.1.1.22). Catalysed by UDPglucose 6-dehydrogenase: BK010_04785.
(2) UDP-glucuronate <=> UDP-D-galacturonate (R01385, EC 5.1.3.6). Catalysed by UDP-glucuronate 4-epimerase: BK010_04790.

[Further reactions]
D-Fructose 6-phosphate <=> D-Mannose 6-phosphate. D-Mannose 6-phosphate <=> D-Fructose 6-phosphate (R00772, EC 5.3.1.8). Catalysed by mannose-6-phosphate isomerase: BK010_04645.
UDP-glucose <=> UDP-alpha-D-galactose (R00291, EC 5.1.3.2). Catalysed by UDP-glucose 4-epimerase: BK010_05020.
Chitin => N-Acetyl-D-glucosamine. Chitin + H2O <=> N-Acetyl-D-glucosamine + Chitin (R01206, EC 3.2.1.14). Catalysed by chitinase: BK010_06155.
N-Acetyl-D-glucosamine => N-Acetyl-D-glucosamine 6-phosphate. Protein N(pi)-phospho-L-histidine + N-Acetyl-D-glucosamine <=> Protein histidine + N-Acetyl-D-glucosamine 6-phosphate (R05199, EC 2.7.1.193). Catalysed by sugar PTS system EIIA component: BK010_02645.
Chitin => Chitobiose. Chitin + H2O <=> Chitobiose + Chitin (R02334, EC 3.2.1.14). Catalysed by chitinase: BK010_06155.
Chitobiose => N-Acetyl-D-glucosamine. Chitobiose + H2O <=> 2 N-Acetyl-D-glucosamine (R00022, EC 3.2.1.52). Catalysed by hexosaminidase: BK010_04940.
N-Acetylmuramate => N-Acetylmuramic acid 6-phosphate. N-Acetylmuramate + Protein N(pi)-phospho-L-histidine <=> N-Acetylmuramic acid 6-phosphate + Protein histidine (R08559, EC 2.7.1.192). Catalysed by sugar PTS system EIIA component: BK010_02645.
alpha-D-Glucose 6-phosphate <=> beta-D-Fructose 6-phosphate (R02740, EC 5.3.1.9). Catalysed by glucose-6-phosphate isomerase: BK010_00210.
alpha-D-Glucose 6-phosphate <=> D-Fructose 6-phosphate (R13199, EC 5.3.1.9). Catalysed by glucose-6-phosphate isomerase: BK010_00210.
D-Glucose 1-phosphate <=> ADP-glucose. ATP + D-Glucose 1-phosphate <=> Diphosphate + ADP-glucose (R00948, EC 2.7.7.27). Catalysed by glucose-1-phosphate adenylyltransferase: BK010_05875.
D-Fructose => D-Fructose 6-phosphate. ATP + D-Fructose <=> ADP + D-Fructose 6-phosphate (R00760, EC 2.7.1.4). Catalysed by fructokinase: BK010_09430.
D-Glucose => alpha-D-Glucose 6-phosphate. Protein N(pi)-phospho-L-histidine + D-Glucose <=> Protein histidine + alpha-D-Glucose 6-phosphate (R02738, EC 2.7.1.199). Catalysed by sugar PTS system EIIA component: BK010_02645.

[Other genes on the map]
BK010_04825: UDP-N-acetyl-D-glucosamine dehydrogenase [K13015; EC 1.1.1.136]
BK010_04830: oxidoreductase [K13020; EC 1.1.1.335]
BK010_04840: aminotransferase DegT [K13017; EC 2.6.1.98]
BK010_04835: N-acetyltransferase [K13018; EC 2.3.1.201]

[Modules complete in this genome]
UDP-Glc biosynthesis, Glc => UDP-Glc (M00549)
UDP-Gal biosynthesis, Gal => UDP-Gal (M00554)
UDP-GlcNAc biosynthesis, prokaryotes, Fru-6P => UDP-GlcNAc (M00909)
UDP-GlcA/GalA biosynthesis, UDP-Glc => UDP-GlcA => UDP-GalA (M00999)
